Glycolysis and Pyruvate Dehydrogenase (SMP0511070)

Organism: Prevotella copri
Category: Metabolite Pathway / Metabolic
Propagated by homology from SMP0000807

Description:
Fructose metabolism begins with the transport of beta-D-glucose 6-phosphate through a glucose PTS permease. This compound is isomerized by a glucose-6-phosphate isomerase resulting in fructose 6-phosphate. This compound can be phosphorylated by two different enzymes: a pyridoxal phosphatase/fructose 1,6-bisphosphatase or an ATP-driven 6-phosphofructokinase-1, resulting in fructose 1,6-biphosphate. This compound can either react with a fructose bisphosphate aldolase class 1 resulting in D-glyceraldehyde 3-phosphate and dihydroxyacetone phosphate or through a fructose biphosphate aldolase class 2 resulting in D-glyceraldehyde 3-phosphate. This compound can then either react in a reversible triosephosphate isomerase resulting in dihydroxyacetone phosphate or react with a phosphate through an NAD-dependent glyceraldehyde 3-phosphate dehydrogenase resulting in glyceric acid 1,3-biphosphate. This compound is dephosphorylated by a phosphoglycerate kinase resulting in 3-phosphoglyceric acid. This compound, in turn, can either react with a 2,3-bisphosphoglycerate-independent phosphoglycerate mutase or a 2,3-bisphosphoglycerate-independent phosphoglycerate mutase resulting in 2-phospho-D-glyceric acid. This compound interacts with an enolase resulting in a phosphoenolpyruvic acid and water. Phosphoenolpyruvic acid can react either through an AMP-driven phosphoenoylpyruvate synthase or an ADP-driven pyruvate kinase protein complex resulting in pyruvic acid. The pyruvic acid reacts with CoA through an NAD-driven pyruvate dehydrogenase complex resulting in carbon dioxide and an acetyl-CoA which gets incorporated into the TCA cycle pathway.